Reactions with no subsystem in an organism or community that the file does not name (part 1 of 3)
Subsystem of Model Exported from COBRA Toolbox (emilpaulitz/PCM), a genome-scale metabolic model of an organism or community that the file does not name. It holds 730 reactions and 583 genes.

1. usage_prot_A0A1I9LMN9
   prot_pool → prot_A0A1I9LMN9  (chloroplast)
   Genes: At3g55870

2. usage_prot_B5X4Z4
   prot_pool → prot_B5X4Z4  (chloroplast)
   Genes: At4g37670

3. usage_prot_B9DFU2
   prot_pool → prot_B9DFU2  (chloroplast)
   Genes: At2g26170

4. usage_prot_B9DHD3
   prot_pool → prot_B9DHD3  (chloroplast)
   Genes: At5g10330

5. usage_prot_F4I907
   prot_pool → prot_F4I907  (chloroplast)
   Genes: At1g17650

6. usage_prot_F4IPY2
   prot_pool → prot_F4IPY2  (chloroplast)
   Genes: At2g31170

7. usage_prot_F4JHA2
   prot_pool → prot_F4JHA2  (chloroplast)
   Genes: At4g02260

8. usage_prot_F4JJT9
   prot_pool → prot_F4JJT9  (chloroplast)
   Genes: At4g33760

9. usage_prot_F4KE63
   prot_pool → prot_F4KE63  (chloroplast)
   Genes: At5g16715

10. usage_prot_G00001
   prot_pool → prot_G00001  (chloroplast)
   Genes: ATIshikawa_1G70070

11. usage_prot_G00002
   prot_pool → prot_G00002  (chloroplast)
   Genes: ATIshikawa_1G27430

12. usage_prot_G00006
   prot_pool → prot_G00006  (chloroplast)
   Genes: ATIshikawa_1G69520

13. usage_prot_G00010
   prot_pool → prot_G00010  (chloroplast)
   Genes: ATIshikawa_1G55170

14. usage_prot_G00013
   prot_pool → prot_G00013  (chloroplast)
   Genes: ATIshikawa_1G42900

15. usage_prot_G00015
   prot_pool → prot_G00015  (chloroplast)
   Genes: ATIshikawa_1G26550

16. usage_prot_G00019
   prot_pool → prot_G00019  (chloroplast)
   Genes: ATIshikawa_1G58300

17. usage_prot_G00023
   prot_pool → prot_G00023  (chloroplast)
   Genes: ATIshikawa_1G66780

18. usage_prot_G00024
   prot_pool → prot_G00024  (chloroplast)
   Genes: ATIshikawa_1G18690

19. usage_prot_G00029
   prot_pool → prot_G00029  (chloroplast)
   Genes: ATIshikawa_1G24600

20. usage_prot_G00031
   prot_pool → prot_G00031  (chloroplast)
   Genes: ATIshikawa_1G39110

21. GTP:pyruvate 2-O-phosphotransferase, EC 2.7.1.40
   Phosphoenolpyruvate + H+, proton + Guanosine diphosphate + 0.00453548 prot_G00031 + 0.00474052 prot_G00832 → Pyruvate + Guanosine triphosphate  (chloroplast)
   Genes: ATIshikawa_1G39110 and ATIshikawa_3G32120
   Rhea 30295, 30296; KEGG R00430; MetaNetX MNXR188179

22. D-alanine:2-oxoglutarate aminotransferase (reversible), EC 2.6.1.21
   Pyruvate + D-Glutamate + 0.0335498 prot_Q8L493 → alpha-Ketoglutarate, 2-Oxoglutarate + H+, proton + D-Alanine  (chloroplast)
   Genes: At5g57850
   Rhea 15869, 15870; KEGG R01148; MetaNetX MNXR95696
   Note: Imported from aragem model, gpr from Uniprot

23. D-alanine:2-oxoglutarate aminotransferase, EC 2.6.1.21
   alpha-Ketoglutarate, 2-Oxoglutarate + H+, proton + D-Alanine + 0.0335498 prot_Q8L493 → Pyruvate + D-Glutamate  (chloroplast)
   Genes: At5g57850
   Rhea 15869, 15870; KEGG R01148; MetaNetX MNXR95696
   Note: Imported from aragem model, gpr from Uniprot

24. pyruvate:[dihydrolipoyllysine-residue acetyltransferase]-lipoyllysine 2-oxidoreductase (decarboxylating, acceptor-acetylating), EC 1.2.4.1
   Pyruvate + H+, proton + (R)-N6-lipoyl-L-lysyl-[protein] + 0.0225383 prot_G00077 → (R)-N6-(S8-acetyldihydrolipoyl)-L-lysine residue + CO2, carbon dioxide  (chloroplast)
   Genes: ATIshikawa_1G10080
   KEGG R01699; MetaNetX MNXR107129

25. formate:NADP+ oxidoreductase (reversible), EC 1.17.1.10
   Nicotinamide adenine dinucleotide phosphate - reduced + CO2, carbon dioxide + 0.44695 prot_standard → Nicotinamide adenine dinucleotide phosphate + Formate  (chloroplast)
   Rhea 12000, 12001; KEGG R00134; MetaNetX MNXR106403
   Note: Evidence and GPR from Uniprot or BRENDA

26. formate:NADP+ oxidoreductase, EC 1.17.1.10
   Nicotinamide adenine dinucleotide phosphate + Formate + 0.44695 prot_standard → Nicotinamide adenine dinucleotide phosphate - reduced + CO2, carbon dioxide  (chloroplast)
   Rhea 12000, 12001; KEGG R00134; MetaNetX MNXR106403
   Note: Evidence and GPR from Uniprot or BRENDA

27. pyruvate:[dihydrolipoyllysine-residue acetyltransferase]-lipoyllysine 2-oxidoreductase (decarboxylating, acceptor-acetylating), EC 1.2.4.1
   Pyruvate + H+, proton + (R)-N6-lipoyl-L-lysyl-[protein] + 0.0210831 prot_G00393 → (R)-N6-(S8-acetyldihydrolipoyl)-L-lysine residue + CO2, carbon dioxide  (chloroplast)
   Genes: ATIshikawa_1G36950
   KEGG R01699; MetaNetX MNXR107129

28. pyruvate:[dihydrolipoyllysine-residue acetyltransferase]-lipoyllysine 2-oxidoreductase (decarboxylating, acceptor-acetylating), EC 1.2.4.1
   Pyruvate + H+, proton + (R)-N6-lipoyl-L-lysyl-[protein] + 0.0209608 prot_G00586 → (R)-N6-(S8-acetyldihydrolipoyl)-L-lysine residue + CO2, carbon dioxide  (chloroplast)
   Genes: ATIshikawa_2G33780
   KEGG R01699; MetaNetX MNXR107129

29. 2-Acetolactate pyruvate-lyase (carboxylating) (reversible), EC 2.2.1.6
   Pyruvate + 2-(alpha-Hydroxyethyl)thiamine diphosphate + 1.04329 prot_G00798 → ThPP, Thiamine pyrophosphate + 2-Acetolactate  (chloroplast)
   Genes: ATIshikawa_3G44040
   Rhea 24805, 24806; KEGG R03050; MetaNetX MNXR190694

30. 2-Acetolactate pyruvate-lyase (carboxylating), EC 2.2.1.6
   ThPP, Thiamine pyrophosphate + 2-Acetolactate + 1.13182 prot_G00798 → Pyruvate + 2-(alpha-Hydroxyethyl)thiamine diphosphate  (chloroplast)
   Genes: ATIshikawa_3G44040
   Rhea 24805, 24806; KEGG R03050; MetaNetX MNXR190694

31. (S)-2-Aceto-2-hydroxybutanoate pyruvate-lyase (carboxylating), EC 2.2.1.6
   H+, proton + 2-Oxobutanoate + 2-(alpha-Hydroxyethyl)thiamine diphosphate + 5.08998 prot_G00798 → ThPP, Thiamine pyrophosphate + (S)-2-Aceto-2-hydroxybutanoate  (chloroplast)
   Genes: ATIshikawa_3G44040
   Rhea 33691, 33692; KEGG R04673; MetaNetX MNXR151559

32. (S)-2-Aceto-2-hydroxybutanoate pyruvate-lyase (carboxylating) (reversible), EC 2.2.1.6
   ThPP, Thiamine pyrophosphate + (S)-2-Aceto-2-hydroxybutanoate + 1.13182 prot_G00798 → H+, proton + 2-Oxobutanoate + 2-(alpha-Hydroxyethyl)thiamine diphosphate  (chloroplast)
   Genes: ATIshikawa_3G44040
   Rhea 33691, 33692; KEGG R04673; MetaNetX MNXR151559

33. spontaneous NADH damaging; MNXR117736
   H2O, water + Nicotinamide adenine dinucleotide - reduced + 2 H+, proton + 0.44695 prot_standard → (6S)-6beta-Hydroxy-1,4,5,6-tetrahydronicotinamide-adenine dinucleotide  (chloroplast)

34. glutathione:NAD+ oxidoreductase (reversible), EC 1.8.1.7
   Nicotinamide adenine dinucleotide - reduced + H+, proton + Glutathione disulfide + 0.28052 prot_G00718 → 2 Glutathione + Nicotinamide adenine dinucleotide  (chloroplast)
   Genes: ATIshikawa_3G49880
   Rhea 75699, 75700; KEGG R00094; MetaNetX MNXR100097

35. glutathione:NAD+ oxidoreductase, EC 1.8.1.7
   2 Glutathione + Nicotinamide adenine dinucleotide + 0.261826 prot_G00718 → Nicotinamide adenine dinucleotide - reduced + H+, proton + Glutathione disulfide  (chloroplast)
   Genes: ATIshikawa_3G49880
   Rhea 75699, 75700; KEGG R00094; MetaNetX MNXR100097

36. glutamate racemase, EC 5.1.1.3
   Glutamate + H+, proton + 0.44695 prot_standard → D-Glutamate  (chloroplast)
   Rhea 12813, 12814; KEGG R00260; MetaNetX MNXR100288
   Note: Evidence exists only for production of D-glutamate, so there must be some way to get rid of it

37. glutamate racemase (reversible), EC 5.1.1.3
   D-Glutamate + 0.44695 prot_standard → Glutamate + H+, proton  (chloroplast)
   Rhea 12813, 12814; KEGG R00260; MetaNetX MNXR100288
   Note: Evidence exists only for production of D-glutamate, so there must be some way to get rid of it

38. GTP:pyruvate 2-O-phosphotransferase, EC 2.7.1.40
   Phosphoenolpyruvate + H+, proton + Guanosine diphosphate + 0.00474052 prot_G00832 + 0.00459929 prot_G01427 → Pyruvate + Guanosine triphosphate  (chloroplast)
   Genes: ATIshikawa_3G32120 and ATIshikawa_5G51570
   Rhea 30295, 30296; KEGG R00430; MetaNetX MNXR188179

39. CTP:pyruvate 2-O-phosphotransferase, EC 2.7.1.40
   Phosphoenolpyruvate + H+, proton + CDP + 0.00453548 prot_G00031 + 0.00474052 prot_G00832 → Pyruvate + Cytidine triphosphate  (chloroplast)
   Genes: ATIshikawa_1G39110 and ATIshikawa_3G32120
   Rhea 56952, 56953; KEGG R00572; MetaNetX MNXR188730

40. CTP:D-fructose-6-phosphate 1-phosphotransferase, EC 2.7.1.11
   H+, proton + D-Fructose 6-phosphate + Cytidine triphosphate + 0.226403 prot_G00525 → CDP + Fructose 1,6-bisphosphate  (chloroplast)
   Genes: ATIshikawa_2G22350
   KEGG R00767; MetaNetX MNXR173114

41. CTP:pyruvate 2-O-phosphotransferase, EC 2.7.1.40
   Phosphoenolpyruvate + H+, proton + CDP + 0.00474052 prot_G00832 + 0.00459929 prot_G01427 → Pyruvate + Cytidine triphosphate  (chloroplast)
   Genes: ATIshikawa_3G32120 and ATIshikawa_5G51570
   Rhea 56952, 56953; KEGG R00572; MetaNetX MNXR188730

42. CTP:D-fructose-6-phosphate 1-phosphotransferase, EC 2.7.1.11
   H+, proton + D-Fructose 6-phosphate + Cytidine triphosphate + 0.218176 prot_G01425 → CDP + Fructose 1,6-bisphosphate  (chloroplast)
   Genes: ATIshikawa_5G59980
   KEGG R00767; MetaNetX MNXR173114

43. UTP:pyruvate 2-O-phosphotransferase, EC 2.7.1.40
   Uridine diphosphate + Phosphoenolpyruvate + H+, proton + 0.00453548 prot_G00031 + 0.00474052 prot_G00832 → Pyruvate + Uridine triphosphate  (chloroplast)
   Genes: ATIshikawa_1G39110 and ATIshikawa_3G32120
   Rhea 56948, 56949; KEGG R00659; MetaNetX MNXR188728

44. UTP:D-fructose-6-phosphate 1-phosphotransferase, EC 2.7.1.11
   Uridine triphosphate + H+, proton + D-Fructose 6-phosphate + 0.226403 prot_G00525 → Uridine diphosphate + Fructose 1,6-bisphosphate  (chloroplast)
   Genes: ATIshikawa_2G22350
   KEGG R00769; MetaNetX MNXR173115

45. UTP:pyruvate 2-O-phosphotransferase, EC 2.7.1.40
   Uridine diphosphate + Phosphoenolpyruvate + H+, proton + 0.00474052 prot_G00832 + 0.00459929 prot_G01427 → Pyruvate + Uridine triphosphate  (chloroplast)
   Genes: ATIshikawa_3G32120 and ATIshikawa_5G51570
   Rhea 56948, 56949; KEGG R00659; MetaNetX MNXR188728

46. UTP:D-fructose-6-phosphate 1-phosphotransferase, EC 2.7.1.11
   Uridine triphosphate + H+, proton + D-Fructose 6-phosphate + 0.218176 prot_G01425 → Uridine diphosphate + Fructose 1,6-bisphosphate  (chloroplast)
   Genes: ATIshikawa_5G59980
   KEGG R00769; MetaNetX MNXR173115

47. ITP:pyruvate 2-O-phosphotransferase, EC 2.7.1.40
   Phosphoenolpyruvate + 2 H+, proton + IDP + 0.00453548 prot_G00031 + 0.00474052 prot_G00832 → Pyruvate + ITP  (chloroplast)
   Genes: ATIshikawa_1G39110 and ATIshikawa_3G32120
   Rhea 56956, 56957; KEGG R00724; MetaNetX MNXR189836

48. ITP:D-fructose-6-phosphate 1-phosphotransferase, EC 2.7.1.11
   ITP + D-Fructose 6-phosphate + 0.226403 prot_G00525 → IDP + Fructose 1,6-bisphosphate  (chloroplast)
   Genes: ATIshikawa_2G22350
   KEGG R00770; MetaNetX MNXR173116

49. ITP:pyruvate 2-O-phosphotransferase, EC 2.7.1.40
   Phosphoenolpyruvate + 2 H+, proton + IDP + 0.00474052 prot_G00832 + 0.00459929 prot_G01427 → Pyruvate + ITP  (chloroplast)
   Genes: ATIshikawa_3G32120 and ATIshikawa_5G51570
   Rhea 56956, 56957; KEGG R00724; MetaNetX MNXR189836

50. ITP:D-fructose-6-phosphate 1-phosphotransferase, EC 2.7.1.11
   ITP + D-Fructose 6-phosphate + 0.218176 prot_G01425 → IDP + Fructose 1,6-bisphosphate  (chloroplast)
   Genes: ATIshikawa_5G59980
   KEGG R00770; MetaNetX MNXR173116

51. ADP:D-ribose-5-phosphate adenylyltransferase, EC 2.7.7.35
   Adenosine 5-diphosphate + 3 H+, proton + D-Ribose 5-phosphate + 0.44695 prot_standard → Orthophosphate + ADP-ribose  (chloroplast)
   Rhea 14529, 14530; KEGG R01052; MetaNetX MNXR152047
   Note: Evidence and GPR from Uniprot or BRENDA

52. dATP:pyruvate 2-O-phosphotransferase, EC 2.7.1.40
   Phosphoenolpyruvate + H+, proton + dADP + 0.00453548 prot_G00031 + 0.00474052 prot_G00832 → Pyruvate + dATP  (chloroplast)
   Genes: ATIshikawa_1G39110 and ATIshikawa_3G32120
   Rhea 30727, 30728; KEGG R01138; MetaNetX MNXR97145

53. dATP:pyruvate 2-O-phosphotransferase, EC 2.7.1.40
   Phosphoenolpyruvate + H+, proton + dADP + 0.00474052 prot_G00832 + 0.00459929 prot_G01427 → Pyruvate + dATP  (chloroplast)
   Genes: ATIshikawa_3G32120 and ATIshikawa_5G51570
   Rhea 30727, 30728; KEGG R01138; MetaNetX MNXR97145

54. L-glutamine:phenylpyruvate aminotransferase, EC 2.6.1.64
   Glutamine + H+, proton + Phenylpyruvate + 0.44695 prot_standard → 2-Oxoglutaramate + Phenylalanine  (chloroplast)
   Rhea 17593, 17594; KEGG R01375; MetaNetX MNXR125927
   Note: Evidence and GPR from Uniprot or BRENDA

55. L-glutamine:phenylpyruvate aminotransferase (reversible), EC 2.6.1.64
   2-Oxoglutaramate + Phenylalanine + 0.44695 prot_standard → Glutamine + H+, proton + Phenylpyruvate  (chloroplast)
   Rhea 17593, 17594; KEGG R01375; MetaNetX MNXR125927
   Note: Evidence and GPR from Uniprot or BRENDA

56. dimethylallyl-diphosphate:isopentenyl-diphosphate dimethylallylcistransferase, EC 2.5.1.142, 2.5.1.28, 2.5.1.92
   3 H+, proton + [PR0101] Isopentenyl_diphosphate + Dimethylallyl_diphosphate + 0.44695 prot_standard → Diphosphate, Pyrophosphate + Neryl diphosphate  (chloroplast)
   Rhea 11328, 11329; KEGG R01659; MetaNetX MNXR107110
   Note: Evidence and GPR from Uniprot or BRENDA

57. rxn12008, EC 2.5.1.-
   Diphosphate, Pyrophosphate + all-trans-Octaprenyl diphosphate + 27.7594 prot_Q5M731 → [PR0101] Isopentenyl_diphosphate + all-trans-Heptaprenyl diphosphate  (chloroplast)
   Genes: At1g22940
   KEGG R05611; MetaNetX MNXR109713
   Note: Imported from aragem model, gpr from Uniprot

58. trans-hexaprenyltranstransferase, EC 2.5.1.-
   [PR0101] Isopentenyl_diphosphate + all-trans-Hexaprenyl diphosphate + 34.2924 prot_Q5M731 → Diphosphate, Pyrophosphate + all-trans-Heptaprenyl diphosphate  (chloroplast)
   Genes: At1g22940
   KEGG R05612; MetaNetX MNXR145196
   Note: Imported from aragem model, gpr from Uniprot

59. rxn12008, EC 2.5.1.-
   Diphosphate, Pyrophosphate + all-trans-Octaprenyl diphosphate + 76.9609 prot_Q8S948 → [PR0101] Isopentenyl_diphosphate + all-trans-Heptaprenyl diphosphate  (chloroplast)
   Genes: At1g78510
   KEGG R05611; MetaNetX MNXR109713
   Note: Imported from aragem model, gpr from Uniprot

60. trans-hexaprenyltranstransferase, EC 2.5.1.-
   [PR0101] Isopentenyl_diphosphate + all-trans-Hexaprenyl diphosphate + 80.4705 prot_Q8S948 → Diphosphate, Pyrophosphate + all-trans-Heptaprenyl diphosphate  (chloroplast)
   Genes: At1g78510
   KEGG R05612; MetaNetX MNXR145196
   Note: Imported from aragem model, gpr from Uniprot

61. rxn12008, EC 2.5.1.-
   Diphosphate, Pyrophosphate + all-trans-Octaprenyl diphosphate + 225.295 prot_Q9ZU77 → [PR0101] Isopentenyl_diphosphate + all-trans-Heptaprenyl diphosphate  (chloroplast)
   Genes: At2g18620
   KEGG R05611; MetaNetX MNXR109713
   Note: Imported from aragem model, gpr from Uniprot

62. trans-hexaprenyltranstransferase, EC 2.5.1.-
   [PR0101] Isopentenyl_diphosphate + all-trans-Hexaprenyl diphosphate + 236.586 prot_Q9ZU77 → Diphosphate, Pyrophosphate + all-trans-Heptaprenyl diphosphate  (chloroplast)
   Genes: At2g18620
   KEGG R05612; MetaNetX MNXR145196
   Note: Imported from aragem model, gpr from Uniprot

63. rxn12008, EC 2.5.1.-
   Diphosphate, Pyrophosphate + all-trans-Octaprenyl diphosphate + 27.6895 prot_Q9LRR0 → [PR0101] Isopentenyl_diphosphate + all-trans-Heptaprenyl diphosphate  (chloroplast)
   Genes: At3g14510
   KEGG R05611; MetaNetX MNXR109713
   Note: Imported from aragem model, gpr from Uniprot

64. trans-hexaprenyltranstransferase, EC 2.5.1.-
   [PR0101] Isopentenyl_diphosphate + all-trans-Hexaprenyl diphosphate + 28.9043 prot_Q9LRR0 → Diphosphate, Pyrophosphate + all-trans-Heptaprenyl diphosphate  (chloroplast)
   Genes: At3g14510
   KEGG R05612; MetaNetX MNXR145196
   Note: Imported from aragem model, gpr from Uniprot

65. rxn12008, EC 2.5.1.-
   Diphosphate, Pyrophosphate + all-trans-Octaprenyl diphosphate + 583.832 prot_Q9LUE1 → [PR0101] Isopentenyl_diphosphate + all-trans-Heptaprenyl diphosphate  (chloroplast)
   Genes: At3g14530
   KEGG R05611; MetaNetX MNXR109713
   Note: Imported from aragem model, gpr from Uniprot

66. trans-hexaprenyltranstransferase, EC 2.5.1.-
   [PR0101] Isopentenyl_diphosphate + all-trans-Hexaprenyl diphosphate + 603.511 prot_Q9LUE1 → Diphosphate, Pyrophosphate + all-trans-Heptaprenyl diphosphate  (chloroplast)
   Genes: At3g14530
   KEGG R05612; MetaNetX MNXR145196
   Note: Imported from aragem model, gpr from Uniprot

67. rxn12008, EC 2.5.1.-
   Diphosphate, Pyrophosphate + all-trans-Octaprenyl diphosphate + 36.6633 prot_Q9LUD9 → [PR0101] Isopentenyl_diphosphate + all-trans-Heptaprenyl diphosphate  (chloroplast)
   Genes: At3g14550
   KEGG R05611; MetaNetX MNXR109713
   Note: Imported from aragem model, gpr from Uniprot

68. trans-hexaprenyltranstransferase, EC 2.5.1.-
   [PR0101] Isopentenyl_diphosphate + all-trans-Hexaprenyl diphosphate + 38.5495 prot_Q9LUD9 → Diphosphate, Pyrophosphate + all-trans-Heptaprenyl diphosphate  (chloroplast)
   Genes: At3g14550
   KEGG R05612; MetaNetX MNXR145196
   Note: Imported from aragem model, gpr from Uniprot

69. rxn12008, EC 2.5.1.-
   Diphosphate, Pyrophosphate + all-trans-Octaprenyl diphosphate + 37.3429 prot_Q9LIA0 → [PR0101] Isopentenyl_diphosphate + all-trans-Heptaprenyl diphosphate  (chloroplast)
   Genes: At3g29430
   KEGG R05611; MetaNetX MNXR109713
   Note: Imported from aragem model, gpr from Uniprot

70. trans-hexaprenyltranstransferase, EC 2.5.1.-
   [PR0101] Isopentenyl_diphosphate + all-trans-Hexaprenyl diphosphate + 39.4941 prot_Q9LIA0 → Diphosphate, Pyrophosphate + all-trans-Heptaprenyl diphosphate  (chloroplast)
   Genes: At3g29430
   KEGG R05612; MetaNetX MNXR145196
   Note: Imported from aragem model, gpr from Uniprot

71. rxn12008, EC 2.5.1.-
   Diphosphate, Pyrophosphate + all-trans-Octaprenyl diphosphate + 93.9666 prot_Q9LHR4 → [PR0101] Isopentenyl_diphosphate + all-trans-Heptaprenyl diphosphate  (chloroplast)
   Genes: At3g32040
   KEGG R05611; MetaNetX MNXR109713
   Note: Imported from aragem model, gpr from Uniprot

72. trans-hexaprenyltranstransferase, EC 2.5.1.-
   [PR0101] Isopentenyl_diphosphate + all-trans-Hexaprenyl diphosphate + 98.4127 prot_Q9LHR4 → Diphosphate, Pyrophosphate + all-trans-Heptaprenyl diphosphate  (chloroplast)
   Genes: At3g32040
   KEGG R05612; MetaNetX MNXR145196
   Note: Imported from aragem model, gpr from Uniprot

73. rxn12008, EC 2.5.1.-
   Diphosphate, Pyrophosphate + all-trans-Octaprenyl diphosphate + 22.3278 prot_P34802 → [PR0101] Isopentenyl_diphosphate + all-trans-Heptaprenyl diphosphate  (chloroplast)
   Genes: At4g36810
   KEGG R05611; MetaNetX MNXR109713
   Note: Imported from aragem model, gpr from Uniprot

74. trans-hexaprenyltranstransferase, EC 2.5.1.-
   [PR0101] Isopentenyl_diphosphate + all-trans-Hexaprenyl diphosphate + 23.8807 prot_P34802 → Diphosphate, Pyrophosphate + all-trans-Heptaprenyl diphosphate  (chloroplast)
   Genes: At4g36810
   KEGG R05612; MetaNetX MNXR145196
   Note: Imported from aragem model, gpr from Uniprot

75. (reversible), EC 2.5.1.142, 2.5.1.92
   Diphosphate, Pyrophosphate + 2-cis,6-cis-Farnesyl diphosphate + 0.44695 prot_standard → [PR0101] Isopentenyl_diphosphate + Neryl diphosphate  (chloroplast)
   Rhea 64572, 64573; KEGG R12638; MetaNetX MNXR117266

76. PPTT, EC 2.5.1.-
   [PR0101] Isopentenyl_diphosphate + all-trans-Pentaprenyl diphosphate + 39.6107 prot_Q5M731 → Diphosphate, Pyrophosphate + all-trans-Hexaprenyl diphosphate  (chloroplast)
   Genes: At1g22940
   KEGG R05613; MetaNetX MNXR146117
   Note: Imported from aragem model, gpr from Uniprot

77. (reversible), EC 2.5.1.142
   Diphosphate, Pyrophosphate + Nerylneryl diphosphate + 0.44695 prot_standard → [PR0101] Isopentenyl_diphosphate + 2-cis,6-cis-Farnesyl diphosphate  (chloroplast)
   Rhea 64580, 64581; KEGG R12639; MetaNetX MNXR194295

78. PPTT, EC 2.5.1.-
   [PR0101] Isopentenyl_diphosphate + all-trans-Pentaprenyl diphosphate + 83.1799 prot_Q8S948 → Diphosphate, Pyrophosphate + all-trans-Hexaprenyl diphosphate  (chloroplast)
   Genes: At1g78510
   KEGG R05613; MetaNetX MNXR146117
   Note: Imported from aragem model, gpr from Uniprot

79. PPTT, EC 2.5.1.-
   [PR0101] Isopentenyl_diphosphate + all-trans-Pentaprenyl diphosphate + 244.955 prot_Q9ZU77 → Diphosphate, Pyrophosphate + all-trans-Hexaprenyl diphosphate  (chloroplast)
   Genes: At2g18620
   KEGG R05613; MetaNetX MNXR146117
   Note: Imported from aragem model, gpr from Uniprot

80. PPTT, EC 2.5.1.-
   [PR0101] Isopentenyl_diphosphate + all-trans-Pentaprenyl diphosphate + 29.8548 prot_Q9LRR0 → Diphosphate, Pyrophosphate + all-trans-Hexaprenyl diphosphate  (chloroplast)
   Genes: At3g14510
   KEGG R05613; MetaNetX MNXR146117
   Note: Imported from aragem model, gpr from Uniprot

81. PPTT, EC 2.5.1.-
   [PR0101] Isopentenyl_diphosphate + all-trans-Pentaprenyl diphosphate + 617.385 prot_Q9LUE1 → Diphosphate, Pyrophosphate + all-trans-Hexaprenyl diphosphate  (chloroplast)
   Genes: At3g14530
   KEGG R05613; MetaNetX MNXR146117
   Note: Imported from aragem model, gpr from Uniprot

82. PPTT, EC 2.5.1.-
   [PR0101] Isopentenyl_diphosphate + all-trans-Pentaprenyl diphosphate + 40.0223 prot_Q9LUD9 → Diphosphate, Pyrophosphate + all-trans-Hexaprenyl diphosphate  (chloroplast)
   Genes: At3g14550
   KEGG R05613; MetaNetX MNXR146117
   Note: Imported from aragem model, gpr from Uniprot

83. PPTT, EC 2.5.1.-
   [PR0101] Isopentenyl_diphosphate + all-trans-Pentaprenyl diphosphate + 41.1821 prot_Q9LIA0 → Diphosphate, Pyrophosphate + all-trans-Hexaprenyl diphosphate  (chloroplast)
   Genes: At3g29430
   KEGG R05613; MetaNetX MNXR146117
   Note: Imported from aragem model, gpr from Uniprot

84. PPTT, EC 2.5.1.-
   [PR0101] Isopentenyl_diphosphate + all-trans-Pentaprenyl diphosphate + 101.841 prot_Q9LHR4 → Diphosphate, Pyrophosphate + all-trans-Hexaprenyl diphosphate  (chloroplast)
   Genes: At3g32040
   KEGG R05613; MetaNetX MNXR146117
   Note: Imported from aragem model, gpr from Uniprot

85. PPTT, EC 2.5.1.-
   [PR0101] Isopentenyl_diphosphate + all-trans-Pentaprenyl diphosphate + 24.8043 prot_P34802 → Diphosphate, Pyrophosphate + all-trans-Hexaprenyl diphosphate  (chloroplast)
   Genes: At4g36810
   KEGG R05613; MetaNetX MNXR146117
   Note: Imported from aragem model, gpr from Uniprot

86. (E)-octaprenyl-diphosphate:isopentenyl-diphosphate octaprenyltranstransferase, EC 2.5.1.-
   [PR0101] Isopentenyl_diphosphate + all-trans-Octaprenyl diphosphate + 27.7594 prot_Q5M731 → Diphosphate, Pyrophosphate + all-trans-Nonaprenyl diphosphate  (chloroplast)
   Genes: At1g22940
   KEGG R07267; MetaNetX MNXR110950
   Note: Imported from aragem model, gpr from Uniprot

87. (E)-octaprenyl-diphosphate:isopentenyl-diphosphate octaprenyltranstransferase, EC 2.5.1.-
   [PR0101] Isopentenyl_diphosphate + all-trans-Octaprenyl diphosphate + 76.9609 prot_Q8S948 → Diphosphate, Pyrophosphate + all-trans-Nonaprenyl diphosphate  (chloroplast)
   Genes: At1g78510
   KEGG R07267; MetaNetX MNXR110950
   Note: Imported from aragem model, gpr from Uniprot

88. (E)-octaprenyl-diphosphate:isopentenyl-diphosphate octaprenyltranstransferase, EC 2.5.1.-
   [PR0101] Isopentenyl_diphosphate + all-trans-Octaprenyl diphosphate + 225.295 prot_Q9ZU77 → Diphosphate, Pyrophosphate + all-trans-Nonaprenyl diphosphate  (chloroplast)
   Genes: At2g18620
   KEGG R07267; MetaNetX MNXR110950
   Note: Imported from aragem model, gpr from Uniprot

89. (E)-octaprenyl-diphosphate:isopentenyl-diphosphate octaprenyltranstransferase, EC 2.5.1.-
   [PR0101] Isopentenyl_diphosphate + all-trans-Octaprenyl diphosphate + 27.6895 prot_Q9LRR0 → Diphosphate, Pyrophosphate + all-trans-Nonaprenyl diphosphate  (chloroplast)
   Genes: At3g14510
   KEGG R07267; MetaNetX MNXR110950
   Note: Imported from aragem model, gpr from Uniprot

90. (E)-octaprenyl-diphosphate:isopentenyl-diphosphate octaprenyltranstransferase, EC 2.5.1.-
   [PR0101] Isopentenyl_diphosphate + all-trans-Octaprenyl diphosphate + 583.832 prot_Q9LUE1 → Diphosphate, Pyrophosphate + all-trans-Nonaprenyl diphosphate  (chloroplast)
   Genes: At3g14530
   KEGG R07267; MetaNetX MNXR110950
   Note: Imported from aragem model, gpr from Uniprot

91. (E)-octaprenyl-diphosphate:isopentenyl-diphosphate octaprenyltranstransferase, EC 2.5.1.-
   [PR0101] Isopentenyl_diphosphate + all-trans-Octaprenyl diphosphate + 36.6633 prot_Q9LUD9 → Diphosphate, Pyrophosphate + all-trans-Nonaprenyl diphosphate  (chloroplast)
   Genes: At3g14550
   KEGG R07267; MetaNetX MNXR110950
   Note: Imported from aragem model, gpr from Uniprot

92. (E)-octaprenyl-diphosphate:isopentenyl-diphosphate octaprenyltranstransferase, EC 2.5.1.-
   [PR0101] Isopentenyl_diphosphate + all-trans-Octaprenyl diphosphate + 37.3429 prot_Q9LIA0 → Diphosphate, Pyrophosphate + all-trans-Nonaprenyl diphosphate  (chloroplast)
   Genes: At3g29430
   KEGG R07267; MetaNetX MNXR110950
   Note: Imported from aragem model, gpr from Uniprot

93. (E)-octaprenyl-diphosphate:isopentenyl-diphosphate octaprenyltranstransferase, EC 2.5.1.-
   [PR0101] Isopentenyl_diphosphate + all-trans-Octaprenyl diphosphate + 93.9666 prot_Q9LHR4 → Diphosphate, Pyrophosphate + all-trans-Nonaprenyl diphosphate  (chloroplast)
   Genes: At3g32040
   KEGG R07267; MetaNetX MNXR110950
   Note: Imported from aragem model, gpr from Uniprot

94. (E)-octaprenyl-diphosphate:isopentenyl-diphosphate octaprenyltranstransferase, EC 2.5.1.-
   [PR0101] Isopentenyl_diphosphate + all-trans-Octaprenyl diphosphate + 22.3278 prot_P34802 → Diphosphate, Pyrophosphate + all-trans-Nonaprenyl diphosphate  (chloroplast)
   Genes: At4g36810
   KEGG R07267; MetaNetX MNXR110950
   Note: Imported from aragem model, gpr from Uniprot

95. R12638, EC 2.5.1.142, 2.5.1.92
   [PR0101] Isopentenyl_diphosphate + Neryl diphosphate + 0.44695 prot_standard → Diphosphate, Pyrophosphate + 2-cis,6-cis-Farnesyl diphosphate  (chloroplast)
   Rhea 64572, 64573; KEGG R12638; MetaNetX MNXR117266

96. R12639, EC 2.5.1.142
   [PR0101] Isopentenyl_diphosphate + 2-cis,6-cis-Farnesyl diphosphate + 0.44695 prot_standard → Diphosphate, Pyrophosphate + Nerylneryl diphosphate  (chloroplast)
   Rhea 64580, 64581; KEGG R12639; MetaNetX MNXR194295

97. (E)-heptaprenyl-diphosphate:isopentenyl-diphosphate heptaprenyltranstransferase
   [PR0101] Isopentenyl_diphosphate + all-trans-Heptaprenyl diphosphate + 36.0549 prot_Q5M731 → Diphosphate, Pyrophosphate + all-trans-Octaprenyl diphosphate  (chloroplast)
   Genes: At1g22940

98. (E)-heptaprenyl-diphosphate:isopentenyl-diphosphate heptaprenyltranstransferase
   [PR0101] Isopentenyl_diphosphate + all-trans-Heptaprenyl diphosphate + 0.4159 prot_Q8S948 → Diphosphate, Pyrophosphate + all-trans-Octaprenyl diphosphate  (chloroplast)
   Genes: At1g78510

99. (E)-heptaprenyl-diphosphate:isopentenyl-diphosphate heptaprenyltranstransferase
   [PR0101] Isopentenyl_diphosphate + all-trans-Heptaprenyl diphosphate + 9.44192 prot_Q9ZU77 → Diphosphate, Pyrophosphate + all-trans-Octaprenyl diphosphate  (chloroplast)
   Genes: At2g18620

100. (E)-heptaprenyl-diphosphate:isopentenyl-diphosphate heptaprenyltranstransferase
   [PR0101] Isopentenyl_diphosphate + all-trans-Heptaprenyl diphosphate + 9.82222 prot_Q9LRR0 → Diphosphate, Pyrophosphate + all-trans-Octaprenyl diphosphate  (chloroplast)
   Genes: At3g14510

101. (E)-heptaprenyl-diphosphate:isopentenyl-diphosphate heptaprenyltranstransferase
   [PR0101] Isopentenyl_diphosphate + all-trans-Heptaprenyl diphosphate + 9.76591 prot_Q9LUE1 → Diphosphate, Pyrophosphate + all-trans-Octaprenyl diphosphate  (chloroplast)
   Genes: At3g14530

102. (E)-heptaprenyl-diphosphate:isopentenyl-diphosphate heptaprenyltranstransferase
   [PR0101] Isopentenyl_diphosphate + all-trans-Heptaprenyl diphosphate + 9.80909 prot_Q9LUD9 → Diphosphate, Pyrophosphate + all-trans-Octaprenyl diphosphate  (chloroplast)
   Genes: At3g14550

103. (E)-heptaprenyl-diphosphate:isopentenyl-diphosphate heptaprenyltranstransferase
   [PR0101] Isopentenyl_diphosphate + all-trans-Heptaprenyl diphosphate + 9.72273 prot_Q9LIA0 → Diphosphate, Pyrophosphate + all-trans-Octaprenyl diphosphate  (chloroplast)
   Genes: At3g29430

104. (E)-heptaprenyl-diphosphate:isopentenyl-diphosphate heptaprenyltranstransferase
   [PR0101] Isopentenyl_diphosphate + all-trans-Heptaprenyl diphosphate + 9.83232 prot_Q9LHR4 → Diphosphate, Pyrophosphate + all-trans-Octaprenyl diphosphate  (chloroplast)
   Genes: At3g32040

105. (E)-heptaprenyl-diphosphate:isopentenyl-diphosphate heptaprenyltranstransferase
   [PR0101] Isopentenyl_diphosphate + all-trans-Heptaprenyl diphosphate + 10.1449 prot_P34802 → Diphosphate, Pyrophosphate + all-trans-Octaprenyl diphosphate  (chloroplast)
   Genes: At4g36810

106. dGTP:pyruvate 2-O-phosphotransferase, EC 2.7.1.40
   Phosphoenolpyruvate + 2 H+, proton + dGDP + 0.00542854 prot_Q93Z53 + 0.00564667 prot_Q9LIK0 → Pyruvate + dGTP  (chloroplast)
   Genes: At1g32440 and At3g22960
   Rhea 30791, 30792; KEGG R01858; MetaNetX MNXR95613

107. dGTP:pyruvate 2-O-phosphotransferase, EC 2.7.1.40
   Phosphoenolpyruvate + 2 H+, proton + dGDP + 0.00550718 prot_Q9FLW9 + 0.00564667 prot_Q9LIK0 → Pyruvate + dGTP  (chloroplast)
   Genes: At3g22960 and At5g52920
   Rhea 30791, 30792; KEGG R01858; MetaNetX MNXR95613

108. NADPH:oxidized-thioredoxin oxidoreductase, EC 1.8.1.9
   Nicotinamide adenine dinucleotide phosphate - reduced + H+, proton + Thioredoxin disulfide + 0.14108 prot_O22229 → Nicotinamide adenine dinucleotide phosphate + Thioredoxin  (chloroplast)
   Genes: At2g41680
   KEGG R02016; MetaNetX MNXR146527

109. O3-acetyl-L-serine:thiosulfate 2-amino-2-carboxyethyltransferase (reducing, L-cysteine-forming);, EC 2.5.1.47
   Thiosulfate + Thioredoxin + O-Acetyl-L-serine + 0.0498755 prot_P47999 → Acetate + 2 H+, proton + Sulfite + Cysteine + Thioredoxin disulfide  (chloroplast)
   Genes: At2g43750
   KEGG R04859; MetaNetX MNXR152928

110. O3-acetyl-L-serine:thiosulfate 2-amino-2-carboxyethyltransferase (reducing, L-cysteine-forming); (reversible), EC 2.5.1.47
   Acetate + 2 H+, proton + Sulfite + Cysteine + Thioredoxin disulfide + 0.00533231 prot_P47999 → Thiosulfate + Thioredoxin + O-Acetyl-L-serine  (chloroplast)
   Genes: At2g43750
   KEGG R04859; MetaNetX MNXR152928

111. R12690, EC 2.8.1.2
   Thioredoxin + [Protein]-S-sulfanyl-L-cysteine + 0.44695 prot_standard → H+, proton + Thioredoxin disulfide + [Protein]-L-cysteine + Hydrosulfide  (chloroplast)
   KEGG R12690; MetaNetX MNXR192772
   Note: Evidence and GPR from Uniprot or BRENDA

112. beta-D-Glucose 6-phosphate ketol-isomerase, EC 5.3.1.9
   2 H+, proton + beta-D-glucose 6-phosphate + 0.00466592 prot_G01151 → D-Fructose 6-phosphate  (chloroplast)
   Genes: ATIshikawa_4G32100
   KEGG R03321; MetaNetX MNXR191976

113. beta-D-Glucose 6-phosphate ketol-isomerase (reversible), EC 5.3.1.9
   D-Fructose 6-phosphate + 0.0239038 prot_G01151 → 2 H+, proton + beta-D-glucose 6-phosphate  (chloroplast)
   Genes: ATIshikawa_4G32100
   KEGG R03321; MetaNetX MNXR191976

114. guanosine 3'-diphosphate 5'-triphosphate 5'-phosphohydrolase (reversible), EC 3.6.1.11, 3.6.1.40
   Orthophosphate + H+, proton + Guanosine 3',5'-bis(diphosphate) + 0.44695 prot_standard → H2O, water + Guanosine 3'-diphosphate 5'-triphosphate  (chloroplast)
   Rhea 13073, 13074; KEGG R03409; MetaNetX MNXR100099
   Note: GPR unknown but connects pppGpp and ppGpp, and for both there is evidence in the chloroplast

115. spontaneous NADPH damaging; MNXR159750
   H2O, water + Nicotinamide adenine dinucleotide phosphate - reduced + 0.44695 prot_standard → (6S)-6beta-Hydroxy-1,4,5,6-tetrahydronicotinamide-adenine dinucleotide phosphate  (chloroplast)

116. adenosine-3',5'-bisphosphate 3'-phosphohydrolase, EC 3.1.3.7, 3.1.3.97
   H2O, water + Adenosine 3',5'-bisphosphate + 0.44695 prot_standard → Adenosine 5-monophosphate + Orthophosphate  (chloroplast)
   Rhea 10040, 10041; KEGG R00188; MetaNetX MNXR190736
   Note: Imported from aragem model, gpr from Uniprot

117. AMP,sulfite:thioredoxin-disulfide oxidoreductase (adenosine-5'-phosphosulfate-forming), EC 1.8.4.10
   Adenosine 5-monophosphate + 2 H+, proton + Sulfite + Thioredoxin disulfide + 0.44695 prot_standard → Adenosine 5-phosphosulfate + Thioredoxin  (chloroplast)
   KEGG R07176; MetaNetX MNXR153000
   Note: Evidence and GPR from Uniprot or BRENDA

118. sucrose alpha-glucohydrolase, EC 3.2.1.20, 3.2.1.26, 3.2.1.48
   H2O, water + Sucrose + 0.0138969 prot_Q9FK88 → D-Fructose + alpha-D-Glucose  (chloroplast)
   Genes: At5g22510
   Rhea 33795, 33796; KEGG R00802; MetaNetX MNXR146364
   Note: Imported from aragem model, gpr from Uniprot

119. ADP-glucose:D-fructose 2-alpha-D-glucosyltransferase (reversible), EC 2.4.1.13
   D-Fructose + ADP-Glucose + 0.647426 prot_Q00917 → Adenosine 5-diphosphate + H+, proton + Sucrose  (chloroplast)
   Genes: At5g49190
   Rhea 55080, 55081; KEGG R08676; MetaNetX MNXR150379
   Note: Evidence and GPR from Uniprot or BRENDA

120. ADP-glucose:D-fructose 2-alpha-D-glucosyltransferase, EC 2.4.1.13
   Adenosine 5-diphosphate + H+, proton + Sucrose + 0.647426 prot_Q00917 → D-Fructose + ADP-Glucose  (chloroplast)
   Genes: At5g49190
   Rhea 55080, 55081; KEGG R08676; MetaNetX MNXR150379
   Note: Evidence and GPR from Uniprot or BRENDA

121. ATP:adenylylsulfate 3'-phosphotransferase, EC 2.7.1.25
   Adenosine 5-triphosphate + H+, proton + Adenylyl selenate + 0.0304197 prot_Q43295 → Adenosine 5-diphosphate + 3'-Phosphoadenylyl selenate  (chloroplast)
   Genes: At2g14750
   KEGG R04928; MetaNetX MNXR190609
   Note: Imported from aragem model, gpr from Uniprot